A KEGG organism pathway
Organism: Synechococcus sp. LTW-R (Prokaryotes > Bacteria > Cyanobacteriota > Synechococcus)
Derived from the reference map by orthology, which does not show that the pathway is active here.
Only part of this genome's gene assignments is listed here.

Genes:
- secG (H0O22_12930): preprotein translocase subunit SecG [K03075]

This pathway is Bacterial secretion system - Synechococcus sp. LTW-R.
KEGG pathway sylt03070
Class: Environmental Information Processing > Membrane transport

Gram-negative bacteria secrete a wide range of proteins whose functions include biogenesis of organelles, such as pilli and flagella, nutrient acquisition, virulence, and efflux of drugs and other toxins. Six distinct secretion systems have been shown to mediate protein export through the inner and outer membranes of Gram-negative bacteria. These pathways are highly conserved throughout the Gram-negative bacterial species. In Gram-positive bacteria, secreted proteins are commonly translocated across the single membrane by the Sec pathway or the two-arginine (Tat) pathway.
